AGORA2 Staphylococcus aureus subsp aureus H19: Peptide metabolism
Organism: Staphylococcus aureus subsp aureus H19
18 reactions and 3 genes.

1. Hydrolysis of L-alanyl-L-aspartate, EC 3.4.11.23
   L-alanyl-L-aspartate + Water <-> L-alanine + L-aspartate  (cytosol)
   Genes: SAUG_RS18230 or SAUG_RS12715 or SAUG_RS15830

2. Hydrolysis of L-alanyl-L-glutamine, EC 3.4.11.23
   L-alanyl-L-glutamine + Water <-> L-alanine + L-glutamine  (cytosol)
   Genes: SAUG_RS18230 or SAUG_RS12715 or SAUG_RS15830

3. Hydrolysis of L-alanyl-L-glutamate, EC 3.4.11.23
   L-alanyl-L-glutamate + Water <-> L-alanine + L-glutamate  (cytosol)
   Genes: SAUG_RS18230 or SAUG_RS12715 or SAUG_RS15830

4. Hydrolysis of L-alanylglycine, EC 3.4.11.23
   L-alanylglycine + Water <-> L-alanine + Glycine  (cytosol)
   Genes: SAUG_RS18230 or SAUG_RS12715 or SAUG_RS15830

5. Hydrolysis of L-alanyl-L-histidine, EC 3.4.11.23
   L-alanyl-L-histidine + Water <-> L-alanine + L-histidine  (cytosol)
   Genes: SAUG_RS18230 or SAUG_RS12715 or SAUG_RS15830

6. Hydrolysis of L-alanyl-L-leucine, EC 3.4.11.23
   L-alanyl-L-leucine + Water <-> L-alanine + L-leucine  (cytosol)
   Genes: SAUG_RS18230 or SAUG_RS12715 or SAUG_RS15830

7. Hydrolysis of L-alanyl-L-threonine, EC 3.4.11.23
   L-alanyl-L-threonine + Water <-> L-alanine + L-threonine  (cytosol)
   Genes: SAUG_RS18230 or SAUG_RS12715 or SAUG_RS15830

8. Hydrolysis of L-methionyl-L-alanine, EC 3.4.11.23
   Water + L-methionyl-L-alanine <-> L-alanine + L-methionine  (cytosol)
   Genes: SAUG_RS18230 or SAUG_RS12715 or SAUG_RS15830

9. Hydrolysis of Glycyl-L-methionine, EC 3.4.11.23
   Glycyl-L-methionine + Water <-> Glycine + L-methionine  (cytosol)
   Genes: SAUG_RS18230 or SAUG_RS12715 or SAUG_RS15830

10. Hydrolysis of Glycyl-L-asparagine, EC 3.4.11.23
   Glycyl-L-asparagine + Water <-> L-asparagine + Glycine  (cytosol)
   Genes: SAUG_RS18230 or SAUG_RS12715 or SAUG_RS15830

11. Hydrolysis of Glycyl-L-aspartate, EC 3.4.11.23
   Glycyl-L-aspartate + Water <-> L-aspartate + Glycine  (cytosol)
   Genes: SAUG_RS18230 or SAUG_RS12715 or SAUG_RS15830

12. Hydrolysis of Glycyl-L-glutamine, EC 3.4.11.23
   Glycyl-L-glutamine + Water <-> L-glutamine + Glycine  (cytosol)
   Genes: SAUG_RS18230 or SAUG_RS12715 or SAUG_RS15830

13. Hydrolysis of Glycyl-L-glutamate, EC 3.4.11.23
   Glycyl-L-glutamate + Water <-> L-glutamate + Glycine  (cytosol)
   Genes: SAUG_RS18230 or SAUG_RS12715 or SAUG_RS15830

14. Hydrolysis of Glycylleucine, EC 3.4.11.2
   Glycylleucine + Water <-> Glycine + L-leucine  (cytosol)
   Genes: SAUG_RS18230 or SAUG_RS12715 or SAUG_RS15830

15. Hydrolysis of Glycylphenylalanine, EC 3.4.11.2
   Glycylphenylalanine + Water <-> Glycine + L-phenylalanine  (cytosol)
   Genes: SAUG_RS18230 or SAUG_RS12715 or SAUG_RS15830

16. Hydrolysis of Prolylglycine, EC 3.4.13.18
   Glycylproline + Water <-> Glycine + L-proline  (cytosol)
   Genes: SAUG_RS18230 or SAUG_RS12715 or SAUG_RS15830

17. Hydrolysis of Glycyl-L-tyrosine, EC 3.4.11.23
   Glycyl-L-tyrosine + Water <-> Glycine + L-tyrosine  (cytosol)
   Genes: SAUG_RS18230 or SAUG_RS12715 or SAUG_RS15830

18. Gly-Cys aminopeptidase
   Gly-Cys + Water -> L-cysteine + Glycine  (cytosol)
   Genes: SAUG_RS18230 or SAUG_RS12715 or SAUG_RS15830

Genes: SAUG_RS18230, SAUG_RS12715, SAUG_RS15830